One subsystem of allOutput (diCenzo-GC/S_meliloti_pSymA_swapping), a genome-scale metabolic model of an organism or community that the file does not name: 14 reactions and 16 genes.
The model file names no subsystems; reactions are grouped by the subsystem or pathway that their identifiers have in BiGG, VMH, KEGG or MetaCyc, so a group may be only a fragment of its pathway.

1. ATP:NAD+ 2'-phosphotransferase, EC 2.7.1.23
   NAD + ATP <-> NADP + ADP  (cytosol)
   Genes: Annotated_BL225C.CDS.8098

2. NADPH:NAD+ oxidoreductase (B-specific), EC 1.6.1.1, 1.6.1.2, 1.6.1.3
   NAD + NADPH <-> NADH + NADP  (cytosol)
   Genes: (Annotated_BL225C.CDS.9824 or Annotated_BL225C.CDS.9823) or Annotated_BL225C.CDS.9822 or Annotated_BL225C.CDS.8616

3. L-aspartate oxidase, EC 1.4.3.16
   O2 + L-Aspartate -> H+ + H2O2 + Iminoaspartate  (cytosol)
   Genes: Annotated_BL225C.CDS.7860

4. quinolinate synthase, EC 2.5.1.72
   Glycerone-phosphate + Iminoaspartate -> 2 H2O + H+ + Phosphate + Quinolinate  (cytosol)
   Genes: Annotated_BL225C.CDS.7859

5. Nicotinate-nucleotide:pyrophosphate phosphoribosyltransferase, EC 2.4.2.19
   2 H+ + PRPP + Quinolinate -> PPi + CO2 + Nicotinate ribonucleotide  (cytosol)
   Genes: Annotated_BL225C.CDS.7861

6. Nicotinate D-ribonucleotide:pyrophosphate phosphoribosyltransferase, EC 2.4.2.11
   PPi + Nicotinate ribonucleotide <-> H+ + PRPP + Niacin  (cytosol)
   Genes: Annotated_BL225C.CDS.7347

7. Nicotinate D-ribonucleoside:orthophosphate ribosyltransferase, EC 2.4.2.1
   Phosphate + Nicotinate D-ribonucleoside <-> Ribose 1-phosphate + Niacin  (cytosol)
   Genes: Annotated_BL225C.CDS.7613 or Annotated_BL225C.CDS.10374

8. N-Ribosylnicotinamide:orthophosphate ribosyltransferase, EC 2.4.2.1
   Phosphate + N-Ribosylnicotinamide <-> Ribose 1-phosphate + Nicotinamide  (cytosol)
   Genes: Annotated_BL225C.CDS.7613 or Annotated_BL225C.CDS.10374

9. Nicotinamide amidohydrolase, EC 3.5.1.19, 3.5.1.4
   H2O + Nicotinamide -> NH3 + Niacin  (cytosol)
   Genes: Annotated_BL225C.CDS.217

10. ATP:nicotinamide-nucleotide adenylyltransferase, EC 2.7.7.1, 2.7.7.18
   ATP + Nicotinate ribonucleotide <-> PPi + Deamido-NAD  (cytosol)
   Genes: Annotated_BL225C.CDS.10066

11. Deamino-NAD+:ammonia ligase (AMP-forming), EC 6.3.1.5, 6.3.5.1
   ATP + NH3 + Deamido-NAD -> NAD + PPi + AMP  (cytosol)
   Genes: Annotated_BL225C.CDS.13578 or Annotated_BL225C.CDS.8732

12. Deamido-NAD+:L-glutamine amido-ligase (AMP-forming), EC 6.3.5.1
   H2O + ATP + L-Glutamine + Deamido-NAD -> NAD + PPi + L-Glutamate + AMP  (cytosol)
   Genes: Annotated_BL225C.CDS.8732

13. Nicotinate D-ribonucleotide phosphohydrolase, EC 3.1.3.5
   H2O + Nicotinate ribonucleotide -> H+ + Phosphate + Nicotinate D-ribonucleoside  (cytosol)
   Genes: Annotated_BL225C.CDS.9766

14. Nicotinamide ribonucleotide phosphohydrolase, EC 3.1.3.5
   H2O + Nicotinamide ribonucleotide -> H+ + Phosphate + N-Ribosylnicotinamide  (cytosol)
   Genes: Annotated_BL225C.CDS.9766

Genes: Annotated_BL225C.CDS.8098, Annotated_BL225C.CDS.9824, Annotated_BL225C.CDS.9823, Annotated_BL225C.CDS.9822, Annotated_BL225C.CDS.8616, Annotated_BL225C.CDS.13578, Annotated_BL225C.CDS.8732, Annotated_BL225C.CDS.7860, Annotated_BL225C.CDS.217, Annotated_BL225C.CDS.7347, Annotated_BL225C.CDS.7613, Annotated_BL225C.CDS.10374, Annotated_BL225C.CDS.9766, Annotated_BL225C.CDS.10066, Annotated_BL225C.CDS.7861, Annotated_BL225C.CDS.7859

Subsystem: Nicotinate and nicotinamide metabolism